# Cardiolipin Biosynthesis CL(22:5(4Z,7Z,10Z,13Z,16Z)/16:0/18:1(9Z)/18:1(9Z)) (SMP0233886)

Organism: Homo sapiens
Category: Metabolite Pathway / Metabolic

## Summary
Cardiolipin (CL) is an important component of the inner mitochondrial membrane where it constitutes about 20% of the total lipid composition. It is essential for the optimal function of numerous enzymes that are involved in mitochondrial energy metabolism (Wikipedia). Cardiolipin biosynthesis occurs mainly in the mitochondria, but there also exists an alternative synthesis route for CDP-diacylglycerol that takes place in the endoplasmic reticulum. This second route may supplement this pathway. All membrane-localized enzymes are coloured dark green in the image. First, dihydroxyacetone phosphate (or glycerone phosphate) from glycolysis is used by the cytosolic enzyme glycerol-3-phosphate dehydrogenase [NAD(+)] to synthesize sn-glycerol 3-phosphate. Second, the mitochondrial outer membrane enzyme glycerol-3-phosphate acyltransferase esterifies an acyl-group to the sn-1 position of sn-glycerol 3-phosphate to form 1-acyl-sn-glycerol 3-phosphate (lysophosphatidic acid or LPA). Third, the enzyme 1-acyl-sn-glycerol-3-phosphate acyltransferase converts LPA into phosphatidic acid (PA or 1,2-diacyl-sn-glycerol 3-phosphate) by esterifying an acyl-group to the sn-2 position of the glycerol backbone. PA is then transferred to the inner mitochondrial membrane to continue cardiolipin synthesis. Fourth, magnesium-dependent phosphatidate cytidylyltransferase catalyzes the conversion of PA into CDP-diacylglycerol. Fifth, CDP-diacylglycerol--glycerol-3-phosphate 3-phosphatidyltransferase synthesizes phosphatidylglycerophosphate (PGP). Sixth, phosphatidylglycerophosphatase and protein-tyrosine phosphatase dephosphorylates PGP to form phosphatidylglycerol (PG). Last, cardiolipin synthase catalyzes the synthesis of cardiolipin by transferring a phosphatidyl group from a second CDP-diacylglycerol to PG. It requires a divalent metal cation cofactor.

## Proteins
Glycerol-3-phosphate dehydrogenase [NAD(+)], cytoplasmic (GPD1, P21695); 1-Acyl-sn-glycerol-3-phosphate acyltransferase epsilon (AGPAT5, Q9NUQ2); Phosphatidate cytidylyltransferase 2 (CDS2, O95674); CDP-diacylglycerol--glycerol-3-phosphate 3-phosphatidyltransferase, mitochondrial (PGS1, Q32NB8); Phosphatidylglycerophosphatase and protein-tyrosine phosphatase 1 (PTPMT1, Q8WUK0); Cardiolipin synthase (CRLS1, Q9UJA2); Glycerol-3-phosphate acyltransferase

## Genes in the diagram
GPAM

## Metabolites
CDP-DG(18:1(9Z)/18:1(9Z)); CDP-DG(22:5(4Z,7Z,10Z,13Z,16Z)/16:0); Coenzyme A; Cytidine monophosphate; Cytidine triphosphate; Dihydroxyacetone phosphate; Glycerol 3-phosphate; Hydrogen Ion; LysoPA(22:5(4Z,7Z,10Z,13Z,16Z)/0:0); NAD; NADH; Osbondoyl-CoA; PA(22:5(4Z,7Z,10Z,13Z,16Z)/16:0); PG(16:0/16:0); PGP(22:5(4Z,7Z,10Z,13Z,16Z)/16:0); Phosphate; Pyrophosphate; Water

## Reactions among these elements
1. Cytidine triphosphate + PA(22:5(4Z,7Z,10Z,13Z,16Z)/16:0) => Pyrophosphate + CDP-DG(22:5(4Z,7Z,10Z,13Z,16Z)/16:0); catalysed by Phosphatidate cytidylyltransferase 2 (CDS2)
2. Dihydroxyacetone phosphate + NADH => Glycerol 3-phosphate + NAD; catalysed by Glycerol-3-phosphate dehydrogenase [NAD(+)], cytoplasmic (GPD1)
3. CDP-DG(22:5(4Z,7Z,10Z,13Z,16Z)/16:0) + Glycerol 3-phosphate => PGP(22:5(4Z,7Z,10Z,13Z,16Z)/16:0) + Cytidine monophosphate; catalysed by CDP-diacylglycerol--glycerol-3-phosphate 3-phosphatidyltransferase, mitochondrial (PGS1)
4. Osbondoyl-CoA + Glycerol 3-phosphate => Coenzyme A + LysoPA(22:5(4Z,7Z,10Z,13Z,16Z)/0:0); catalysed by Glycerol-3-phosphate acyltransferase (GPAM)

## References
PMID 16678169, PMID 21173190, PMID 22409430, PMID 18238778, PMID 16460752, PMID 24549054, PMID 7772607, PMID 14702039, PMID 17974005